iEZ481_Glc (JuBiotech/Supplement_to_Heinzel_et_al._MaxEnt_2024), a genome-scale metabolic model of an organism or community that the file does not name: subsystems with one or two reactions

1. HCO3 equilibration reaction, EC 4.2.1.1
   h2o + co2 <=> h + hco3  (cytoplasm)
   Genes: b0339 or b0126
2. mt
   atp + h2o => 3 h + adp + pi  (cytoplasm)
   Genes: maintenance
Subsystem: Unassigned

1. glxK
   atp + glyc-R <=> h + adp + 3pg  (cytoplasm)
   Genes: glxK
Subsystem: Glyoxylate Metabolism

1. cadA
   acn <=> co2 + itn  (cytoplasm)
   Genes: cadA
Subsystem: Organic acid